Integrated stress response (ISR) signaling pathway - Chlamydia trachomatis D-EC
KEGG pathway ctd04156
Organism: Chlamydia trachomatis D-EC (Prokaryotes > Bacteria > Chlamydiota > Chlamydia)
Derived from the reference map by orthology, which does not show that the pathway is active here.
Class: Cellular Processes > Cell growth and death

Genes
- CTDEC_r003: tRNA-Met [K14230]
- CTDEC_r032: tRNA-Met [K14230]
- CTDEC_r033: tRNA-Met [K14230]
- dnaK (CTDEC_0396): DnaK [K04043]
- groEL (CTDEC_0110): 60 kDa chaperonin GROEL [K04077; EC 5.6.1.7]
